# Cardiolipin Biosynthesis CL(18:0/14:0/22:5(4Z,7Z,10Z,13Z,16Z)/18:4(6Z,9Z,12Z,15Z)) (SMP0289362)

Organism: Mus musculus
Category: Metabolite Pathway / Metabolic

## Summary
Cardiolipin (CL) is an important component of the inner mitochondrial membrane where it constitutes about 20% of the total lipid composition. It is essential for the optimal function of numerous enzymes that are involved in mitochondrial energy metabolism (Wikipedia). Cardiolipin biosynthesis occurs mainly in the mitochondria, but there also exists an alternative synthesis route for CDP-diacylglycerol that takes place in the endoplasmic reticulum. This second route may supplement this pathway. All membrane-localized enzymes are coloured dark green in the image. First, dihydroxyacetone phosphate (or glycerone phosphate) from glycolysis is used by the cytosolic enzyme glycerol-3-phosphate dehydrogenase [NAD(+)] to synthesize sn-glycerol 3-phosphate. Second, the mitochondrial outer membrane enzyme glycerol-3-phosphate acyltransferase esterifies an acyl-group to the sn-1 position of sn-glycerol 3-phosphate to form 1-acyl-sn-glycerol 3-phosphate (lysophosphatidic acid or LPA). Third, the enzyme 1-acyl-sn-glycerol-3-phosphate acyltransferase converts LPA into phosphatidic acid (PA or 1,2-diacyl-sn-glycerol 3-phosphate) by esterifying an acyl-group to the sn-2 position of the glycerol backbone. PA is then transferred to the inner mitochondrial membrane to continue cardiolipin synthesis. Fourth, magnesium-dependent phosphatidate cytidylyltransferase catalyzes the conversion of PA into CDP-diacylglycerol. Fifth, CDP-diacylglycerol--glycerol-3-phosphate 3-phosphatidyltransferase synthesizes phosphatidylglycerophosphate (PGP). Sixth, phosphatidylglycerophosphatase and protein-tyrosine phosphatase dephosphorylates PGP to form phosphatidylglycerol (PG). Last, cardiolipin synthase catalyzes the synthesis of cardiolipin by transferring a phosphatidyl group from a second CDP-diacylglycerol to PG. It requires a divalent metal cation cofactor.

## References
PMID 3027100, PMID 3755721, PMID 3015943, PMID 1721057, PMID 16682971, PMID 16141072